One subsystem of Path2Models BMID000000141391, a genome-scale metabolic model of Rhodobacter capsulatus (strain ATCC BAA-309 / NBRC 16581 / SB1003): 20 reactions and 33 genes.
The model assigns no subsystems; reactions are grouped by the KEGG pathway of their KEGG reaction, so a group may be only a fragment of its pathway. Arrows are two-way because the pipeline did not curate directions.

1. L-Phenylalanine:2-oxoglutarate aminotransferase, EC 2.6.1.1, 2.6.1.24, 2.6.1.42, 2.6.1.5, 2.6.1.57, 2.6.1.58, 2.6.1.60, 2.6.1.7, 2.6.1.9
   2-oxoglutarate + L-phenylalanine <-> keto-phenylpyruvate + L-glutamate  (intracellular)
   Genes: RCAP_RS16735 [RCAP_rcc03382] or hisC [RCAP_rcc02981] or RCAP_RS15360 [RCAP_rcc03107] or RCAP_RS07285 [RCAP_rcc01471] or RCAP_RS13260 [RCAP_rcc02677] or MetaCyc_GJIY_3432_MONOMER or MetaCyc_GJIY_1495_MONOMER or MetaCyc_GJIY_2713_MONOMER

2. D-Phenylalanine:2-oxoglutarate aminotransferase, EC 2.6.1.21
   2-oxoglutarate + D-phenylalanine zwitterion <-> keto-phenylpyruvate + D-glutamate  (intracellular)
   Genes: RCAP_RS15620 [RCAP_rcc03161]

3. L-phenylalanine:NAD+ oxidoreductase (deaminating), EC 1.4.1.20, 1.4.1.9
   H2O + NAD(+) + L-phenylalanine <-> H(+) + NADH(2-) + NH4(+) + keto-phenylpyruvate  (intracellular)
   Genes: RCAP_RS07285 [RCAP_rcc01471] or RCAP_RS13260 [RCAP_rcc02677] or hisC [RCAP_rcc02981] or RCAP_RS15360 [RCAP_rcc03107] or RCAP_RS16735 [RCAP_rcc03382]

4. trans-cinnamate,NADH:oxygen oxidoreductase (2,3-hydroxylating), EC 1.14.12.19
   H(+) + NADH(2-) + dioxygen + (2E)-3-phenylprop-2-enoate <-> (2E)-3-(cis-5,6-dihydroxycyclohexa-1,3-dien-1-yl)prop-2-enoate + NAD(+)  (intracellular)
   Genes: RCAP_RS16880 [RCAP_rcc03412]

5. 3-phenylpropanoate,NADH:oxygen oxidoreductase (2,3-hydroxylating), EC 1.14.12.19
   H(+) + NADH(2-) + 3-phenylpropionate + dioxygen <-> 3-(cis-5,6-dihydroxycyclohexa-1,3-dienyl)propanoate + NAD(+)  (intracellular)
   Genes: RCAP_RS16880 [RCAP_rcc03412]

6. (S)-3-hydroxyacyl-CoA:NAD+ oxidoreductase, EC 1.1.1.157, 1.1.1.35
   H(+) + NADH(2-) + 3-oxoadipyl-CoA(5-) <-> 3-hydroxyadipyl-CoA + NAD(+)  (intracellular)
   Genes: RCAP_RS00710 [RCAP_rcc00141] or RCAP_RS02630 [RCAP_rcc00520] or MetaCyc_GJIY_531_MONOMER or MetaCyc_GJIY_2625_MONOMER

7. (3S)-3-hydroxyacyl-CoA hydro-lyase, EC 4.2.1.17
   H2O + 2,3-didehydroadipoyl-CoA <-> 3-hydroxyadipyl-CoA  (intracellular)
   Genes: RCAP_RS02630 [RCAP_rcc00520]

8. acetaldehyde:NAD+ oxidoreductase (CoA-acetylating), EC 1.2.1.10
   H(+) + NADH(2-) + acetyl-CoA(4-) <-> CoA + acetaldehyde + NAD(+)  (intracellular)
   Genes: MetaCyc_GJIY_291_MONOMER or MetaCyc_GJIY_555_MONOMER or MetaCyc_GJIY_1396_MONOMER

9. Phenylethylalcohol:NAD+ oxidoreductase, EC 1.1.1.1, 1.1.1.90
   H(+) + NADH(2-) + phenylacetaldehyde <-> 2-phenylethanol + NAD(+)  (intracellular)
   Genes: MetaCyc_GJIY_489_MONOMER or MetaCyc_GJIY_885_MONOMER or MetaCyc_GJIY_3194_MONOMER or MetaCyc_GJIY_882_MONOMER or MetaCyc_GJIY_2229_MONOMER or MetaCyc_GJIY_2238_MONOMER

10. L-Phenylalanine:oxygen oxidoreductase (deaminating), EC 1.4.3.2
   H2O + dioxygen + L-phenylalanine <-> NH4(+) + keto-phenylpyruvate + hydrogen peroxide  (intracellular)
   Genes: RCAP_RS07285 [RCAP_rcc01471] or RCAP_RS13260 [RCAP_rcc02677] or hisC [RCAP_rcc02981] or RCAP_RS15360 [RCAP_rcc03107] or RCAP_RS16735 [RCAP_rcc03382]

11. L-phenylalanine:pyruvate aminotransferase, EC 2.6.1.58
   pyruvate + L-phenylalanine <-> keto-phenylpyruvate + L-alanine zwitterion  (intracellular)
   Genes: RCAP_RS07285 [RCAP_rcc01471] or RCAP_RS13260 [RCAP_rcc02677] or hisC [RCAP_rcc02981] or RCAP_RS15360 [RCAP_rcc03107] or RCAP_RS16735 [RCAP_rcc03382]

12. N-Benzoylglycine amidohydrolase, EC 3.5.1.32
   benzoate + glycine <-> N-benzoylglycine + H2O  (intracellular)
   Genes: RCAP_RS03565 [RCAP_rcc00710] or RCAP_RS08830 [RCAP_rcc01780] or MetaCyc_GJIY_723_MONOMER

13. 2-(1,2-epoxy-1,2-dihydrophenyl)acetyl-CoA isomerase, EC 5.3.3.18
   oxepin-CoA <-> 2-(1,2-epoxy-1,2-dihydrophenyl)acetyl-CoA  (intracellular)
   Genes: RCAP_RS15505 [RCAP_rcc03138] or MetaCyc_GJIY_3181_MONOMER

14. phenylacetyl-CoA:oxygen oxidoreductase (1,2-epoxidizing), EC 1.14.13.149
   H2O + 2-(1,2-epoxy-1,2-dihydrophenyl)acetyl-CoA + NADP(+) <-> H(+) + dioxygen + phenylacetyl-CoA(4-) + NADPH  (intracellular)
   Genes: MetaCyc_GJIY_3394_MONOMER

15. L-Phenylalanine:oxygen 2-oxidoreductase (decarboxylating), EC 1.11.1.21, 1.11.1.7
   dioxygen + L-phenylalanine <-> CO(2) + 2-phenylacetamide  (intracellular)
   Genes: katG [RCAP_rcc01738]

16. Phenylacetate:CoA ligase, EC 6.2.1.-, 6.2.1.30
   diphosphate(3-) + AMP + phenylacetyl-CoA(4-) <-> CoA + ATP + phenylacetate  (intracellular)
   Genes: RCAP_RS16985 [RCAP_rcc03433] or MetaCyc_GJIY_3484_MONOMER

17. 4-Coumarate:CoA ligase (AMP-forming), EC 6.2.1.12
   diphosphate(3-) + AMP + 4-coumaroyl-CoA <-> CoA + ATP + trans-4-coumarate  (intracellular)
   Genes: MetaCyc_GJIY_1082_MONOMER

18. 2-oxepin-2(3H)-ylideneacetyl-CoA hydrolyase, EC 3.7.1.16
   H2O + oxepin-CoA <-> 3-oxo-5,6-dehydrosuberyl-CoA semialdehyde  (intracellular)

19. 3-oxo-5,6-dehydrosuberyl-CoA semialdehyde:NADP+ oxidoreductase, EC 1.17.1.7
   H2O + 3-oxo-5,6-dehydrosuberyl-CoA semialdehyde + NADP(+) <-> 2 H(+) + 3-oxo-5,6-dehydrosuberyl-CoA + NADPH  (intracellular)

20. R09839
   CoA + 3-oxo-5,6-dehydrosuberyl-CoA <-> acetyl-CoA(4-) + 2,3-didehydroadipoyl-CoA  (intracellular)
   Genes: RCAP_RS15505 [RCAP_rcc03138]

Genes: RCAP_RS16985, MetaCyc_GJIY_3484_MONOMER, RCAP_RS16735, hisC, RCAP_RS15360, RCAP_RS07285, RCAP_RS13260, MetaCyc_GJIY_3432_MONOMER, MetaCyc_GJIY_1495_MONOMER, MetaCyc_GJIY_2713_MONOMER, RCAP_RS15620, RCAP_RS16880, RCAP_RS03565, RCAP_RS08830, MetaCyc_GJIY_723_MONOMER, katG, RCAP_RS15505, MetaCyc_GJIY_3181_MONOMER, RCAP_RS00710, RCAP_RS02630, MetaCyc_GJIY_531_MONOMER, MetaCyc_GJIY_2625_MONOMER, MetaCyc_GJIY_291_MONOMER, MetaCyc_GJIY_555_MONOMER, MetaCyc_GJIY_1396_MONOMER, MetaCyc_GJIY_489_MONOMER, MetaCyc_GJIY_885_MONOMER, MetaCyc_GJIY_3194_MONOMER, MetaCyc_GJIY_882_MONOMER, MetaCyc_GJIY_2229_MONOMER, MetaCyc_GJIY_2238_MONOMER, MetaCyc_GJIY_1082_MONOMER, MetaCyc_GJIY_3394_MONOMER

Subsystem: Phenylalanine metabolism